Reduced_model_CF_WT_P2_Bio142 (LewisLabUCSD/iCHO3K): TETRAHYDROBIOPTERIN METABOLISM
Organism: an organism or community that the file does not name
9 reactions and 6 genes.

- proton + nicotinamide adenine dinucleotide - reduced + 6,7-dihydrobiopterin => nicotinamide adenine dinucleotide + tetrahydrobiopterin in the cytosol. 6,7-dihydropteridine reductase (EC 1.5.1.34), encoded by Qdpr.
- proton + nicotinamide adenine dinucleotide phosphate - reduced + 6,7-dihydrobiopterin <=> nicotinamide adenine dinucleotide phosphate + tetrahydrobiopterin in the cytosol. NADPH:6,7-dihydropteridine oxidoreductase Folate biosynthesis EC:1.5.1.34, encoded by Qdpr.
- h2o + gtp c10h12n5o14p3 => proton + formate + 2-amino-4-hydroxy-6-(erythro-1,2,3-trihydroxypropyl)dihydropteridine triphosphate in the cytosol. GTP cyclohydrolase I (EC 3.5.4.16), encoded by Gch1.
- 2-amino-4-hydroxy-6-(erythro-1,2,3-trihydroxypropyl)dihydropteridine triphosphate => inorganic triphosphate + 6-pyruvoyl-5,6,7,8-tetrahydropterin in the cytosol. 6-pyruvoyltetrahydropterin synthase (EC 4.2.3.12), encoded by Pts.
- 2 proton + 2 nicotinamide adenine dinucleotide phosphate - reduced + 6-pyruvoyl-5,6,7,8-tetrahydropterin => 2 nicotinamide adenine dinucleotide phosphate + tetrahydrobiopterin in the cytosol. sepiapterin reductase (EC 1.1.1.153), encoded by Spr.
- 4 proton + h2o + 2-amino-4-hydroxy-6-(erythro-1,2,3-trihydroxypropyl)dihydropteridine triphosphate <=> 2,5-diamino-6-(5-triphosphoryl-3,4-trihydroxy-2-oxopentyl)- amino-4-oxopyrimidine in the cytosol. 2-Amino-4-hydroxy-6-(erythro-1,2,3-trihydroxypropyl) dihydropteridine triphosphate 7,8-8,9-dihydrolase Folate biosynthesis EC:3.5.4.16, encoded by Gch1.
- 2,5-diaminopyrimidine nucleoside triphosphate <=> 2,5-diamino-6-(5-triphosphoryl-3,4-trihydroxy-2-oxopentyl)- amino-4-oxopyrimidine in the cytosol. 2,5-diaminopyrimidine nucleoside triphosphate mutase EC:3.5.4.16, encoded by Gch1.
- tetrahydrobiopterin-4a-carbinolamine <=> h2o + 7,8-dihydrobiopterin in the cytosol. RE0830, encoded by Pcbd1 or Pcbd2.
- 4 proton + h2o + gtp c10h12n5o14p3 => formamidopyrimidine nucleoside triphosphate in the cytosol. GTP 7,8-8,9-dihydrolase (EC 3.5.4.16), encoded by Gch1.

Genes: Qdpr, Gch1, Pts, Pcbd1, Pcbd2, Spr